EMBL GEMs Akkermansia muciniphila ATCC BAA 835: genome-scale metabolic model of Akkermansia muciniphila ATCC BAA 835
Built automatically with CarveMe from the RefSeq genome (Machado et al. 2018, PMID 30192979).

The model has 1292 reactions, 977 metabolites and 472 genes. Metabolites by compartment: cytosol 715, periplasm 153, extracellular space 109.
The model file names no subsystems; reactions are grouped by the subsystem or pathway that their identifiers have in BiGG, VMH, KEGG or MetaCyc, so a group may be only a fragment of its pathway.

Subsystems (reactions, genes):
- Glycerophospholipid metabolism: 119, 11
- Exchange and demand reactions: 110, 0
- Cofactor and Prosthetic Group Biosynthesis: 108, 83
- Cell Envelope Biosynthesis: 105, 26
- Transport, Inner Membrane: 92, 20
- Nucleotide Salvage Pathway: 76, 24
- Alternate Carbon Metabolism: 63, 43
- Transport, Outer Membrane Porin: 57, 2
- Lipopolysaccharide Biosynthesis / Recycling: 52, 19
- Inorganic Ion Transport and Metabolism: 42, 19
- Transport: 39, 21
- Transport, extracellular: 26, 11
- Purine and Pyrimidine Biosynthesis: 25, 21
- Glycolysis / Gluconeogenesis: 21, 23
- Tyrosine, Tryptophan, and Phenylalanine Metabolism: 21, 25
- Arginine and proline metabolism: 20, 16
- Murein Recycling: 16, 10
- Valine, leucine, and isoleucine metabolism: 16, 13
- Methionine Metabolism: 15, 11
- Folate Metabolism: 15, 9
- Amino Acid Metabolism: 11, 7
- Citric Acid Cycle: 10, 11
- Threonine and Lysine Metabolism: 10, 8
- Histidine metabolism: 10, 10
- Murein Biosynthesis: 10, 7
- Membrane Lipid Metabolism: 9, 7
- Amino acids and related molecules: 9, 7
- Glycine and Serine Metabolism: 9, 10
- Transport, Outer Membrane: 8, 2
- Cysteine Metabolism: 8, 12
- Oxidative Phosphorylation: 8, 6
- Pyruvate metabolism: 7, 7
- Pentose phosphate pathway: 7, 4
- Reactions with no subsystem: 6, 5
- Nitrogen metabolism: 5, 3
- Aromatic Compound degradation: 5, 0
- 4 hydroxyphenylacetate catabolism: 5, 2
- Vitamins and Cofactor Biosynthesis: 5, 4
- Glutamate metabolism: 5, 4
- Anaplerotic Reactions: 5, 5
- Nucleotide Metabolism: 4, 4
- Alanine and Aspartate Metabolism: 4, 6
- Methylglyoxal Metabolism: 4, 4
- Carbohydrates and related molecules: 4, 1
- Central Metabolism: 4, 6
- Lysine biosynthesis: 3, 2
- Purine metabolism: 3, 1
- Folate biosynthesis: 3, 3
- Terpenoid backbone biosynthesis: 3, 2
- Fructose and mannose metabolism: 3, 2
- Energy Metabolism: 3, 2
- Glycine, serine, alanine, and threonine metabolism: 3, 3
- Pentose and glucuronate interconversions: 3, 1
- Nucleotides and nucleic acids: 2, 1
- Nucleotides: 2, 3
- Coenzymes and prosthetic groups: 2, 2
- Pyrimidine metabolism: 2, 2
- Riboflavin metabolism: 2, 2
- Polyprenyl Metabolism: 2, 1
- Fatty Acid Metabolism: 2, 0
- Glycine, serine and threonine metabolism: 2, 2
- Tyrosine metabolism: 2, 1
- Starch and sucrose metabolism: 2, 1
- Biomass and maintenance functions: 2, 3
- TCA cycle: 2, 2
- Gluconeogenesis: 2, 1
- Respiration: 2, 2
- Glycogen and sucrose metabolism: 2, 0
- Ubiquinone and other terpenoid-quinone biosynthesis: 1, 1
- Aminosugars metabolism: 1, 0
- IMP Biosynthesis: 1, 1
- Glycerolipid metabolism: 1, 1
- Sulfur metabolism: 1, 1
- Alternate Carbon and Nitrogen source, Amines and Polyamines Metabolism: 1, 1
- Fatty acid activation: 1, 0
- Galactose metabolism: 1, 0
- One carbon pool by folate: 1, 1
- Putative Transporters: 1, 1
- Glyoxylate Metabolism: 1, 1
- Butanoate metabolism: 1, 0
- Laminarine Metabolism: 1, 1
- Inositol phosphate metabolism: 1, 0
- Inositol Metabolism: 1, 0
- NAD Metabolism: 1, 2
- Other: 1, 0
- Nitrite metabolism: 1, 1
- Raffinose Metabolism: 1, 1
- Alternate Carbon source: 1, 1
- Secondary transporters: 1, 0
- Cofactor Metabolism: 1, 0
- Oxidoreduction of electron transfer metabolites: 1, 0
- Phosphate and sulfur: 1, 2
- Sulfur Cysteine and methionine metabolism: 1, 0
- Lipopolysaccharide biosynthesis: 1, 1
- Thiamine metabolism: 1, 0
- Tryptophan metabolism: 1, 1

Biomass reaction Biomass reaction: 0.000215957 10-Formyltetrahydrofolate + 0.497466 L-Alanine + 0.000215957 S-Adenosyl-L-methionine + 0.286451 L-Arginine + 0.233442 L-Asparagine + 0.233442 L-Aspartate + 52.4155 ATP + 0.00504062 Calcium + 0.00504062 Chloride + 0.000557809 Coenzyme A + 9.68419e-05 Co2+ + 0.129292 CTP + 0.000686609 Cu2+ + 0.0886878 L-Cysteine + 0.0253397 DATP + 0.0261638 DCTP + 0.0261638 DGTP + 0.0253397 DTTP + 0.000215957 Flavin adenine dinucleotide oxidized + 0.00650293 Fe2+ + 0.00756142 Fe3+ + 0.254849 L-Glutamine + 0.254849 L-Glutamate + 0.59329 Glycine + 0.208303 GTP + 47.0666 H2O + 0.0917461 L-Histidine + 0.281354 L-Isoleucine + 0.189029 Potassium + 0.436303 L-Leucine + 0.332324 L-Lysine + 0.148832 L-Methionine + 0.00840103 Magnesium + 0.000215957 5,10-Methylenetetrahydrofolate + 0.000669178 Mn2+ + 9.68419e-05 Menaquinol 8 + 0.00177318 Nicotinamide adenine dinucleotide + 0.000432883 Nicotinamide adenine dinucleotide phosphate + 0.179414 L-Phenylalanine + 0.214074 L-Proline + 0.000215957 Pyridoxal 5'-phosphate + 0.000215957 Riboflavin + 0.208977 L-Serine + 0.004201 Sulfate + 0.000215957 5,6,7,8-Tetrahydrofolate + 0.000215957 Thiamine diphosphate + 0.245675 L-Threonine + 0.0550478 L-Tryptophan + 0.133541 L-Tyrosine + 0.0968419 Undecaprenyl-diphospho-N-acetylmuramoyl-(N-acetylglucosamine)-L-ala-D-glu-meso-2,6-diaminopimeloyl-D-ala-D-ala + 0.139553 UTP + 0.409798 L-Valine + 0.000330231 Zinc => 52.2462 ADP + 52.2462 H+ + 52.242 Phosphate + 0.749462 Diphosphate